Glyoxylate and dicarboxylate metabolism - Synechococcus sp. NIES-970
KEGG pathway synn00630
Organism: Synechococcus sp. NIES-970 (Prokaryotes > Bacteria > Cyanobacteriota > Picosynechococcus)
Derived from the reference map by orthology, which does not show that the pathway is active here.
Only part of this genome's gene assignments is listed here.
Class: Metabolism > Carbohydrate metabolism

Photorespiration (module M00532, partly present)
1) D-Ribulose 1,5-bisphosphate => 2-Phosphoglycolate + 3-Phospho-D-glycerate. D-Ribulose 1,5-bisphosphate + Oxygen <=> 3-Phospho-D-glycerate + 2-Phosphoglycolate (R03140, EC 4.1.1.39). Catalysed by ribulose-bisphosphate carboxylase large chain: rbcL (NIES970_17830); ribulose-bisphosphate carboxylase small chain: rbcS (NIES970_17810).
2) 2-Phosphoglycolate => Glycolate. 2-Phosphoglycolate + H2O <=> Glycolate + Orthophosphate (R01334, EC 3.1.3.18). Catalysed by phosphoglycolate phosphatase: NIES970_17070.
3) Glycolate + Oxygen <=> Glyoxylate + Hydrogen peroxide (R00475, EC 1.1.3.15). Catalysed by glycolate dehydrogenase FAD-linked subunit: glcD (NIES970_25550); glycolate dehydrogenase FAD-binding subunit: glcE (NIES970_08820); glycolate dehydrogenase iron-sulfur subunit: NIES970_19590.
4) Hydrogen peroxide => Oxygen. Reaction R00009.
5) From the product of step 3: Glyoxylate + L-Glutamate => 2-Oxoglutarate + Glycine. Glycine + 2-Oxoglutarate <=> Glyoxylate + L-Glutamate (R00372, EC 2.6.1.44). Catalysed by alanine-glyoxylate transaminase / serine-glyoxylate transaminase / serine-pyruvate transaminase: NIES970_00700.
* Alternative to step 5: Glyoxylate => Glycine. L-Alanine + Glyoxylate <=> Pyruvate + Glycine (R00369, EC 2.6.1.44). Catalysed by alanine-glyoxylate transaminase / serine-glyoxylate transaminase / serine-pyruvate transaminase: NIES970_00700.
6) Glycine => L-Serine. 5,10-Methylenetetrahydrofolate + Glycine + H2O <=> Tetrahydrofolate + L-Serine (R00945, EC 2.1.2.1). Catalysed by glycine hydroxymethyltransferase: glyA (NIES970_04630).
7) L-Serine + Glyoxylate <=> Hydroxypyruvate + Glycine (R00588, EC 2.6.1.45). Catalysed by alanine-glyoxylate transaminase / serine-glyoxylate transaminase / serine-pyruvate transaminase: NIES970_00700.
8) Hydroxypyruvate => D-Glycerate. Reaction R01388 or R01392.
9) D-Glycerate => 3-Phospho-D-glycerate. ATP + D-Glycerate <=> ADP + 3-Phospho-D-glycerate (R01514, EC 2.7.1.31). Catalysed by D-glycerate 3-kinase: NIES970_26580.
10) From the product of step 7: Glycine => Ammonia. Glycine + Tetrahydrofolate + NAD+ <=> 5,10-Methylenetetrahydrofolate + Ammonia + CO2 + NADH + H+ (R01221, EC 1.4.1.27). Catalysed by glycine cleavage system P protein (glycine dehydrogenase): gcvP (NIES970_22730); dihydrolipoyl dehydrogenase: ipdA (NIES970_08950); glycine cleavage system T protein (aminomethyltransferase): gcvT_2 (NIES970_20340); glycine cleavage system H protein: gcvH (NIES970_12430).

Glyoxylate cycle (module M00012, partly present)
1) Acetyl-CoA + Oxaloacetate <=> Citrate. Citrate + CoA <=> Acetyl-CoA + H2O + Oxaloacetate (R00351, EC 2.3.3.5). Catalysed by 2-methylcitrate synthase: NIES970_20150.
2) Citrate <=> cis-Aconitate. Citrate <=> cis-Aconitate + H2O (R01325, EC 4.2.1.3). Catalysed by aconitate hydratase 2 / 2-methylisocitrate dehydratase: acnB (NIES970_16150).
3) cis-Aconitate <=> Isocitrate. Isocitrate <=> cis-Aconitate + H2O (R01900, EC 4.2.1.3). Catalysed by aconitate hydratase 2 / 2-methylisocitrate dehydratase: acnB.
4) Isocitrate => Glyoxylate. Reaction R00479.
5) Acetyl-CoA + Glyoxylate => (S)-Malate. Reaction R00472 or R00473 then R10612.
6) (S)-Malate <=> Oxaloacetate. (S)-Malate + NAD+ <=> Oxaloacetate + NADH + H+ (R00342, EC 1.1.1.37). Catalysed by malate dehydrogenase: mdh (NIES970_15660).

Further reactions
* Glycolate => Glyoxylate. Glycolate + Acceptor <=> Glyoxylate + Reduced acceptor (R00476, EC 1.1.99.14). Catalysed by glycolate dehydrogenase FAD-linked subunit: glcD; glycolate dehydrogenase FAD-binding subunit: glcE; glycolate dehydrogenase iron-sulfur subunit: NIES970_19590.
* L-Glutamate => L-Glutamine. ATP + L-Glutamate + Ammonia <=> ADP + Orthophosphate + L-Glutamine (R00253, EC 6.3.1.2). Catalysed by glutamine synthetase: glnN (NIES970_06570), glnA (NIES970_25270).
* L-Glutamine + 2-Oxoglutarate => L-Glutamate. 2 L-Glutamate + 2 Oxidized ferredoxin <=> L-Glutamine + 2-Oxoglutarate + 2 Reduced ferredoxin + 2 H+ (R00021, EC 1.4.7.1). Catalysed by glutamate synthase (ferredoxin): gltS (NIES970_24740).
* Acetate => Acetyl-CoA. ATP + Acetate + CoA <=> AMP + Diphosphate + Acetyl-CoA (R00235, EC 6.2.1.1). Catalysed by acetyl-CoA synthetase: acsA (NIES970_22890).
* 4-Hydroxy-2-oxoglutarate <=> Pyruvate + Glyoxylate (R00470, EC 4.1.3.42). Catalysed by 2-dehydro-3-deoxyphosphogluconate aldolase / (4S)-4-hydroxy-2-oxoglutarate aldolase: eda (NIES970_01940).
* N-Formylderivatives => Formate. 10-Formyltetrahydrofolate + H2O <=> Formate + Tetrahydrofolate (R00944, EC 3.5.1.10). Catalysed by formyltetrahydrofolate deformylase: purU (NIES970_12330).

Modules complete in this genome
* Glycine cleavage system (M00621)
